1307428.4 (emmamglass/PATHGENN): Sulfur metabolism
Organism: Fusobacterium nucleatum subsp. nucleatum ChDC F316
5 reactions and 3 genes.
The model file names no subsystems; reactions are grouped by the subsystem or pathway that their identifiers have in BiGG, VMH, KEGG or MetaCyc, so a group may be only a fragment of its pathway.
Gene identifiers with a prefix, such as fnu:FN1011, appear to be sequence matches in KEGG and can belong to other species.

reaction | equation | compartment | EC | gene rule | PMID
3'-Phospho-5'-Adenylyl Sulfate 3'-Phosphohydrolase | 3-phosphoadenylylsulfate + H2O -> Phosphate + APS | cytosol | 3.1.3.7 | fnu:FN1011 or acre:ACRYA_0212 | -
alkanesulfonate, reduced-FMN:oxygen oxidoreductase | Alkanesulfonate + O2 + FMNH2 <-> H2O + FMN + Sulfite + RCHO | cytosol | 1.14.14.5 | pam:PANA_1376 | -
L-Homocysteine Hydrogen-Sulfide-Lyase (Deaminating; 2-Oxobutanoate-Forming) | H2O + Homocysteine -> NH3 + H+ + 2-Oxobutyrate + H2S | cytosol | 4.4.1.2 | - | -
rxn40040_c | 5 H2O + 8 Cytochrome c3+ + H2S2O3 <-> 2 Sulfate + 11 H+ + 8 Cytochrome c2+ | cytosol | - | - | -
Methanethiol:oxygen oxidoreductase | H2O + O2 + MTTL -> H2O2 + Formaldehyde + H+ + H2S | cytosol | 1.8.3.4 | - | -